eciML1515_PRESTO (HanhanXioyoge/ECOMAP): Valine, leucine, and isoleucine metabolism
Organism: Escherichia coli str. K-12 substr. MG1655
18 reactions and 7 genes.
The model file names no subsystems; reactions are grouped by the subsystem or pathway that their identifiers have in BiGG, VMH, KEGG or MetaCyc, so a group may be only a fragment of its pathway.

1. 2-Oxo-4-methyl-3-carboxypentanoate decarboxylation, EC 1.1.1.85
   3-Carboxy-4-methyl-2-oxopentanoate + H+ -> 4-Methyl-2-oxopentanoate + CO2  (cytosol)

2. Dihydroxy-acid dehydratase (2,3-dihydroxy-3-methylbutanoate), EC 4.2.1.9
   (R)-2,3-Dihydroxy-3-methylbutanoate + 0.0325536 prot_P05791 -> 3-Methyl-2-oxobutanoate + H2O  (cytosol)
   Genes: ilvD

3. 2-isopropylmalate synthase, EC 2.3.3.13
   3-Methyl-2-oxobutanoate + Acetyl-CoA + H2O + 0.0353691 prot_P09151 -> 3-Carboxy-3-hydroxy-4-methylpentanoate + Coenzyme A + H+  (cytosol)
   Genes: leuA

4. 2-isopropylmalate hydratase (reversible), EC 4.2.1.33
   3-Carboxy-3-hydroxy-4-methylpentanoate + 7.8423e-05 prot_P30126 + 0.000173962 prot_P0A6A6 -> 2-Isopropylmaleate + H2O  (cytosol)
   Genes: leuD and leuC

5. 3-isopropylmalate dehydratase (reversible), EC 4.2.1.33
   2-Isopropylmaleate + H2O + 7.8423e-05 prot_P30126 + 0.000173962 prot_P0A6A6 -> 3-Carboxy-2-hydroxy-4-methylpentanoate  (cytosol)
   Genes: leuD and leuC

6. 3-isopropylmalate dehydratase, EC 4.2.1.33
   3-Carboxy-2-hydroxy-4-methylpentanoate + 7.8423e-05 prot_P30126 + 0.000173962 prot_P0A6A6 -> 2-Isopropylmaleate + H2O  (cytosol)
   Genes: leuD and leuC

7. 2-isopropylmalate hydratase, EC 4.2.1.33
   2-Isopropylmaleate + H2O + 7.8423e-05 prot_P30126 + 0.000173962 prot_P0A6A6 -> 3-Carboxy-3-hydroxy-4-methylpentanoate  (cytosol)
   Genes: leuD and leuC

8. Valine transaminase (reversible), EC 2.6.1.42, 2.6.1.6
   3-Methyl-2-oxobutanoate + L-Glutamate + 0.121417 prot_P0AB80 -> 2-Oxoglutarate + L-Valine  (cytosol)
   Genes: ilvE

9. Isoleucine transaminase, EC 2.6.1.42
   2-Oxoglutarate + L-Isoleucine + 0.121417 prot_P0AB80 -> (S)-3-Methyl-2-oxopentanoate + L-Glutamate  (cytosol)
   Genes: ilvE

10. Isoleucine transaminase (reversible), EC 2.6.1.42
   (S)-3-Methyl-2-oxopentanoate + L-Glutamate + 0.121417 prot_P0AB80 -> 2-Oxoglutarate + L-Isoleucine  (cytosol)
   Genes: ilvE

11. Valine transaminase, EC 2.6.1.42, 2.6.1.6
   2-Oxoglutarate + L-Valine + 0.121417 prot_P0AB80 -> 3-Methyl-2-oxobutanoate + L-Glutamate  (cytosol)
   Genes: ilvE

12. Valine-pyruvate aminotransferase, EC 2.6.1.66
   3-Methyl-2-oxobutanoate + L-Alanine + 1.00726 prot_P09053 -> Pyruvate + L-Valine  (cytosol)
   Genes: avtA

13. Valine-pyruvate aminotransferase (reversible), EC 2.6.1.66
   Pyruvate + L-Valine + 1.93179 prot_P09053 -> 3-Methyl-2-oxobutanoate + L-Alanine  (cytosol)
   Genes: avtA

14. Dihydroxy-acid dehydratase (2,3-dihydroxy-3-methylpentanoate), EC 4.2.1.9
   (R)-2,3-Dihydroxy-3-methylpentanoate + 0.0325536 prot_P05791 -> (S)-3-Methyl-2-oxopentanoate + H2O  (cytosol)
   Genes: ilvD

15. Ketol-acid reductoisomerase (2,3-dihydroxy-3-methylbutanoate), EC 1.1.1.86, 1.1.1.383
   (R)-2,3-Dihydroxy-3-methylbutanoate + Nicotinamide adenine dinucleotide phosphate + 0.57766 prot_P05793 -> (S)-2-Acetolactate + H+ + Nicotinamide adenine dinucleotide phosphate - reduced  (cytosol)
   Genes: ilvC

16. Ketol-acid reductoisomerase (2,3-dihydroxy-3-methylbutanoate) (reversible), EC 1.1.1.86, 1.1.1.383
   (S)-2-Acetolactate + H+ + Nicotinamide adenine dinucleotide phosphate - reduced + 0.57766 prot_P05793 -> (R)-2,3-Dihydroxy-3-methylbutanoate + Nicotinamide adenine dinucleotide phosphate  (cytosol)
   Genes: ilvC

17. Ketol-acid reductoisomerase (2-Acetolactate), EC 1.1.1.86
   (S)-2-Aceto-2-hydroxybutanoate + H+ + Nicotinamide adenine dinucleotide phosphate - reduced + 0.57766 prot_P05793 -> (R)-2,3-Dihydroxy-3-methylpentanoate + Nicotinamide adenine dinucleotide phosphate  (cytosol)
   Genes: ilvC

18. Ketol-acid reductoisomerase (2-Acetolactate) (reversible), EC 1.1.1.86
   (R)-2,3-Dihydroxy-3-methylpentanoate + Nicotinamide adenine dinucleotide phosphate + 0.57766 prot_P05793 -> (S)-2-Aceto-2-hydroxybutanoate + H+ + Nicotinamide adenine dinucleotide phosphate - reduced  (cytosol)
   Genes: ilvC

Genes: ilvD, ilvE, leuD, leuC, leuA, ilvC, avtA